Lipoic acid metabolism in Corynebacterium halotolerans YIM 70093 = DSM 44683
Subsystem of Path2Models BMID000000142765, a genome-scale metabolic model of Corynebacterium halotolerans YIM 70093 = DSM 44683. It holds 6 reactions and 3 genes.
The model assigns no subsystems; reactions are grouped by the KEGG pathway of their KEGG reaction, so a group may be only a fragment of its pathway. Arrows are two-way because the pipeline did not curate directions.

- AMP + a [lipoyl-carrier protein] N6-lipoyl-L-lysine <-> lipoyl-AMP(1-) + apoprotein in the intracellular. R07771 (EC 2.7.7.63), encoded by A605_05390.
- H(+) + lipoate + ATP <-> diphosphate(3-) + lipoyl-AMP(1-) in the intracellular. ATP:lipoate adenylyltransferase (EC 2.7.7.63), encoded by A605_05390.
- holo-[acyl-carrier protein] + a [lipoyl-carrier protein] N6-lipoyl-L-lysine <-> Lipoyl-[acp] + apoprotein in the intracellular. lipoyl-[acp]:protein N6-lipoyltransferase (EC 2.3.1.181), encoded by A605_09690.
- 2 5'-deoxyadenosine + 2 L-methionine zwitterion + Lipoyl-[acp] <-> 2 S-adenosyl-L-methionine + 2 a sulfur acceptor + octanoyl-[acyl-carrier protein] in the intracellular. octanoyl-[acp]:sulfur sulfurtransferase (EC 2.8.1.8), encoded by A605_09695.
- 2 5'-deoxyadenosine + 2 L-methionine zwitterion + a [lipoyl-carrier protein] N6-lipoyl-L-lysine <-> 2 S-adenosyl-L-methionine + Protein N6-(octanoyl)lysine + 2 a sulfur acceptor in the intracellular. protein N6-(octanoyl)lysine:sulfur sulfurtransferase (EC 2.8.1.8), encoded by A605_09695.
- apoprotein + octanoyl-[acyl-carrier protein] <-> Protein N6-(octanoyl)lysine + holo-[acyl-carrier protein] in the intracellular. octanoyl-[acp]:protein N6-octanoyltransferase (EC 2.3.1.181), encoded by A605_09690.